A KEGG organism pathway
Organism: Isoalcanivorax pacificus (Prokaryotes > Bacteria > other Gammaproteobacteria > Isoalcanivorax) (part 6 of 7)
The steps and any description are KEGG's general ones. This genome's genes are matched to them by orthology.

[Further reactions]
2-Methylpropanoyl-CoA <=> 2-Methylprop-2-enoyl-CoA. 2-Methylpropanoyl-CoA + Acceptor <=> 2-Methylprop-2-enoyl-CoA + Reduced acceptor (R02661, EC 1.3.8.7). Catalysed by acyl-CoA dehydrogenase: S7S_06595, S7S_07175, S7S_07440, S7S_08835, S7S_13055, S7S_16085, S7S_16975, S7S_17090.
2-Methylprop-2-enoyl-CoA <=> (S)-3-Hydroxyisobutyryl-CoA. 2-Methylprop-2-enoyl-CoA + H2O <=> (S)-3-Hydroxyisobutyryl-CoA (R04224, EC 4.2.1.17). Catalysed by 3-hydroxyacyl-CoA dehydrogenase / enoyl-CoA hydratase / 3-hydroxybutyryl-CoA epimerase: S7S_11070; 3-hydroxyacyl-CoA dehydrogenase / enoyl-CoA hydratase / 3-hydroxybutyryl-CoA epimerase / enoyl-CoA isomerase: fadB.
(S)-3-Hydroxyisobutyrate <=> (S)-Methylmalonate semialdehyde. (S)-3-Hydroxyisobutyrate + NAD+ <=> (S)-Methylmalonate semialdehyde + NADH + H+ (R05066, EC 1.1.1.31). Catalysed by 3-hydroxyisobutyrate dehydrogenase: S7S_12495.
(S)-Methylmalonate semialdehyde <=> Propanoyl-CoA. (S)-Methylmalonate semialdehyde + CoA + NAD+ <=> Propanoyl-CoA + CO2 + NADH + H+ (R00935, EC 1.2.1.27). Catalysed by malonate-semialdehyde dehydrogenase (acetylating) / methylmalonate-semialdehyde dehydrogenase: S7S_12505.
(9Z,12Z,15Z)-Octadecatrienoic acid <=> Phosphatidylcholine. Phosphatidylcholine + H2O <=> 1-Acyl-sn-glycero-3-phosphocholine + (9Z,12Z,15Z)-Octadecatrienoic acid (R07859, EC 3.1.1.4). Catalysed by phospholipase A1/A2: S7S_15195; TAG lipase / steryl ester hydrolase / phospholipase A2 / LPA acyltransferase: S7S_11620.
(9Z,12Z,15Z)-Octadecatrienoic acid <=> Phosphatidylcholine. Phosphatidylcholine + H2O <=> 2-Acyl-sn-glycero-3-phosphocholine + (9Z,12Z,15Z)-Octadecatrienoic acid (R07860, EC 3.1.1.32). Catalysed by phospholipase A1/A2: S7S_15195.
D-Phenylalanine <=> Phenylpyruvate. D-Phenylalanine + 2-Oxoglutarate <=> Phenylpyruvate + D-Glutamate (R01582, EC 2.6.1.21). Catalysed by D-alanine transaminase: S7S_13680.
2-Phenylacetamide <=> Phenylacetic acid. 2-Phenylacetamide + H2O <=> Phenylacetic acid + Ammonia (R02540, EC 3.5.1.4). Catalysed by amidase: S7S_11705, S7S_11855, S7S_12145.
Itaconate <=> Itaconyl-CoA. ATP + Itaconate + CoA <=> ADP + Orthophosphate + Itaconyl-CoA (R02404, EC 6.2.1.5). Catalysed by succinyl-CoA synthetase alpha subunit: S7S_08020; succinyl-CoA synthetase beta subunit: S7S_08015.
Itaconate <=> Itaconyl-CoA. Succinyl-CoA + Itaconate <=> Succinate + Itaconyl-CoA (R02407, EC 2.8.3.-). Catalysed by itaconate CoA-transferase: S7S_06585.
Glycerone phosphate <=> Methylglyoxal. Glycerone phosphate <=> Methylglyoxal + Orthophosphate (R01016, EC 4.2.3.3). Catalysed by methylglyoxal synthase: mgsA (S7S_11530).
D-Fructose 6-phosphate <=> D-Fructose 1,6-bisphosphate. Diphosphate + D-Fructose 6-phosphate <=> Orthophosphate + D-Fructose 1,6-bisphosphate (R00764, EC 2.7.1.90). Catalysed by ATP-dependent phosphofructokinase / diphosphate-dependent phosphofructokinase: S7S_13875.
GTP <=> GMP. GTP + H2O <=> GMP + Diphosphate (R00426, EC 3.6.1.9). Catalysed by nucleoside triphosphate diphosphatase: S7S_12345.
GTP <=> Guanosine 3'-diphosphate 5'-triphosphate. ATP + GTP <=> AMP + Guanosine 3'-diphosphate 5'-triphosphate (R00429, EC 2.7.6.5). Catalysed by GTP pyrophosphokinase: S7S_12350; GTP diphosphokinase / guanosine-3',5'-bis(diphosphate) 3'-diphosphatase: S7S_00275.
Guanosine 3'-diphosphate 5'-triphosphate <=> Guanosine 3',5'-bis(diphosphate). Guanosine 3'-diphosphate 5'-triphosphate + H2O <=> Guanosine 3',5'-bis(diphosphate) + Orthophosphate (R03409, EC 3.6.1.11, 3.6.1.40). Catalysed by exopolyphosphatase / guanosine-5'-triphosphate,3'-diphosphate pyrophosphatase: S7S_02030.
Guanosine 3',5'-bis(diphosphate) <=> GDP. Guanosine 3',5'-bis(diphosphate) + H2O <=> GDP + Diphosphate (R00336, EC 3.1.7.2). Catalysed by GTP diphosphokinase / guanosine-3',5'-bis(diphosphate) 3'-diphosphatase: S7S_00275.
GDP <=> GTP. GTP + Pyruvate <=> GDP + Phosphoenolpyruvate (R00430, EC 2.7.1.40). Catalysed by pyruvate kinase: S7S_17145.
GTP <=> 3',5'-Cyclic GMP. GTP <=> 3',5'-Cyclic GMP + Diphosphate (R00434, EC 4.6.1.1). Catalysed by adenylate cyclase: S7S_03025, S7S_06880, S7S_07125.
Guanine <=> GMP. GMP + Diphosphate <=> Guanine + 5-Phospho-alpha-D-ribose 1-diphosphate (R01229, EC 2.4.2.8). Catalysed by hypoxanthine phosphoribosyltransferase: S7S_10140.
Xanthine <=> Xanthosine 5'-phosphate. Xanthosine 5'-phosphate + Diphosphate <=> Xanthine + 5-Phospho-alpha-D-ribose 1-diphosphate (R02142, EC 2.4.2.8). Catalysed by hypoxanthine phosphoribosyltransferase: S7S_10140.
Xanthosine 5'-phosphate <=> Xanthosine. Xanthosine 5'-phosphate + H2O <=> Xanthosine + Orthophosphate (R02719, EC 3.1.3.5). Catalysed by 5'-nucleotidase: S7S_09630; 5'/3'-nucleotidase: S7S_07275; 5'-nucleotidase / UDP-sugar diphosphatase: S7S_07785.
Xanthosine <=> Xanthine. Xanthosine + Orthophosphate <=> Xanthine + alpha-D-Ribose 1-phosphate (R02297, EC 2.4.2.1). Catalysed by purine/pyrimidine-nucleoside phosphorylase: S7S_08295.
dGTP <=> dGMP. dGTP + H2O <=> dGMP + Diphosphate (R01855, EC 3.6.1.-). Catalysed by XTP/dITP diphosphohydrolase: S7S_17830.
dGTP <=> Deoxyguanosine. dGTP + H2O <=> Deoxyguanosine + Triphosphate (R01856, EC 3.1.5.1). Catalysed by dGTPase: S7S_17475.
Deoxyguanosine <=> dGMP. dGMP + H2O <=> Deoxyguanosine + Orthophosphate (R01968, EC 3.1.3.5). Catalysed by 5'-nucleotidase: S7S_09630; 5'/3'-nucleotidase: S7S_07275; 5'-nucleotidase / UDP-sugar diphosphatase: S7S_07785.
Dihydrofolate <=> Folate. Dihydrofolate + NAD+ <=> Folate + NADH + H+ (R02235, EC 1.5.1.3). Catalysed by dihydrofolate reductase: S7S_01135.
Folate <=> Tetrahydrofolate. Tetrahydrofolate + 2 NAD+ <=> Folate + 2 NADH + 2 H+ (R00937, EC 1.5.1.3). Catalysed by dihydrofolate reductase: S7S_01135.
Tetrahydrofolate <=> 10-Formyltetrahydrofolate. 10-Formyltetrahydrofolate + H2O <=> Formate + Tetrahydrofolate (R00944, EC 3.5.1.10). Catalysed by formyltetrahydrofolate deformylase: purU (S7S_10930).
Folinic acid <=> 5,10-Methenyltetrahydrofolate. ATP + Folinic acid + H+ <=> ADP + Orthophosphate + 5,10-Methenyltetrahydrofolate (R02301, EC 6.3.3.2). Catalysed by 5-formyltetrahydrofolate cyclo-ligase: S7S_00940.
Tetrahydrofolate <=> 10-Formyltetrahydrofolate. L-Methionyl-tRNA + 10-Formyltetrahydrofolate <=> Tetrahydrofolate + N-Formylmethionyl-tRNA (R03940, EC 2.1.2.9). Catalysed by methionyl-tRNA formyltransferase: S7S_00140.
Tetrahydrofolate <=> 5,10-Methenyltetrahydrofolate. 5'-Phosphoribosylglycinamide + 5,10-Methenyltetrahydrofolate + H2O <=> 5'-Phosphoribosyl-N-formylglycinamide + Tetrahydrofolate (R04326, EC 2.1.2.2). Catalysed by phosphoribosylglycinamide formyltransferase 1: S7S_11575.
Folate <=> Tetrahydrofolate. Tetrahydrofolate + 2 NADP+ <=> Folate + 2 NADPH + 2 H+ (R00940, EC 1.5.1.3). Catalysed by dihydrofolate reductase: S7S_01135.
Dihydrofolate <=> Folate. Dihydrofolate + NADP+ <=> Folate + NADPH + H+ (R02236, EC 1.5.1.3). Catalysed by dihydrofolate reductase: S7S_01135.
L-Methionine <=> Methanethiol. O-Acetyl-L-homoserine + Methanethiol <=> L-Methionine + Acetate (R00651, EC 2.5.1.49). Catalysed by O-acetylhomoserine (thiol)-lyase: S7S_17305.
Thiosulfate <=> Sulfite. Thiosulfate + Cyanide ion <=> Sulfite + Thiocyanate (R01931, EC 2.8.1.1). Catalysed by thiosulfate/3-mercaptopyruvate sulfurtransferase: S7S_15825; thiosulfate sulfurtransferase: S7S_13500.
P1,P4-Bis(5'-adenosyl)tetraphosphate <=> ADP. P1,P4-Bis(5'-adenosyl)tetraphosphate + H2O <=> 2 ADP (R00125, EC 3.6.1.41). Catalysed by bis(5'-nucleosyl)-tetraphosphatase (symmetrical): apaH (S7S_14935).
Adenosine <=> Adenine. Adenosine + Orthophosphate <=> Adenine + alpha-D-Ribose 1-phosphate (R01561, EC 2.4.2.1). Catalysed by purine-nucleoside/S-methyl-5'-thioadenosine phosphorylase / adenosine deaminase: S7S_03300; purine/pyrimidine-nucleoside phosphorylase: S7S_08295.
ATP <=> AMP. ATP + H2O <=> AMP + Diphosphate (R00087, EC 3.6.1.9). Catalysed by nucleoside triphosphate diphosphatase: S7S_12345.
ATP <=> 3',5'-Cyclic AMP. ATP <=> 3',5'-Cyclic AMP + Diphosphate (R00089, EC 4.6.1.1). Catalysed by adenylate cyclase: S7S_03025, S7S_06880, S7S_07125.
3',5'-Cyclic AMP <=> AMP. 3',5'-Cyclic AMP + H2O <=> AMP (R00191, EC 3.1.4.53). Catalysed by 3',5'-cyclic-AMP phosphodiesterase: S7S_02355.
dATP <=> dADP. dATP + Pyruvate <=> dADP + Phosphoenolpyruvate (R01138, EC 2.7.1.40). Catalysed by pyruvate kinase: S7S_17145.
dADP <=> dAMP. ATP + dAMP <=> ADP + dADP (R01547, EC 2.7.4.3). Catalysed by adenylate kinase: adk.
dAMP <=> Deoxyadenosine. dAMP + H2O <=> Deoxyadenosine + Orthophosphate (R02088, EC 3.1.3.5). Catalysed by 5'-nucleotidase: S7S_09630; 5'/3'-nucleotidase: S7S_07275; 5'-nucleotidase / UDP-sugar diphosphatase: S7S_07785.
Methanesulfonic acid <=> Sulfite. Methanesulfonic acid + NADH + H+ + Oxygen <=> Formaldehyde + NAD+ + Sulfite + H2O (R09513, EC 1.14.13.111). Catalysed by toluene monooxygenase electron transfer component: S7S_13335.
Cob(I)yrinate a,c diamide <=> Adenosyl cobyrinate a,c diamide. Cob(I)yrinate a,c diamide + ATP <=> Adenosyl cobyrinate a,c diamide + Triphosphate (R05220, EC 2.5.1.17). Catalysed by cob(I)alamin adenosyltransferase: S7S_05010; cob(I)alamin adenosyltransferase: S7S_16760.
IMP <=> Hypoxanthine. IMP + Diphosphate <=> Hypoxanthine + 5-Phospho-alpha-D-ribose 1-diphosphate (R01132, EC 2.4.2.8). Catalysed by hypoxanthine phosphoribosyltransferase: S7S_10140.
Dimethylallyl diphosphate <=> tRNA containing 6-isopentenyladenosine. Dimethylallyl diphosphate + tRNA adenine <=> Diphosphate + tRNA containing 6-isopentenyladenosine (R01122, EC 2.5.1.75). Catalysed by tRNA dimethylallyltransferase: S7S_15755.
3-Methyl-2-oxobutanoic acid <=> L-Valine. L-Valine + Pyruvate <=> 3-Methyl-2-oxobutanoic acid + L-Alanine (R01215, EC 2.6.1.66). Catalysed by alanine-synthesizing transaminase: S7S_07530.
D-Fructose 1-phosphate <=> Glycerone phosphate. D-Fructose 1-phosphate <=> Glycerone phosphate + D-Glyceraldehyde (R02568, EC 4.1.2.13). Catalysed by fructose-bisphosphate aldolase, class II: S7S_00860.
CTP <=> CMP. CTP + H2O <=> CMP + Diphosphate (R00515, EC 3.6.1.9, 3.6.1.-). Catalysed by nucleoside triphosphate diphosphatase: S7S_12345; nucleoside triphosphate pyrophosphatase: S7S_04490.
CMP <=> Cytidine. CMP + H2O <=> Cytidine + Orthophosphate (R00511, EC 3.1.3.5). Catalysed by 5'-nucleotidase: S7S_09630; 5'/3'-nucleotidase: S7S_07275; 5'-nucleotidase / UDP-sugar diphosphatase: S7S_07785.
Cytidine <=> Cytosine. Cytidine + Orthophosphate <=> Cytosine + alpha-D-Ribose 1-phosphate (R02296, EC 2.4.2.2). Catalysed by purine/pyrimidine-nucleoside phosphorylase: S7S_08295.
CDP <=> CMP. ATP + CMP <=> ADP + CDP (R00512, EC 2.7.4.25). Catalysed by CMP/dCMP kinase: S7S_10715.
dCTP <=> dUTP. dCTP + H2O <=> dUTP + Ammonia (R02325, EC 3.5.4.13). Catalysed by dCTP deaminase: dcd (S7S_11590).
dUDP <=> dUMP. ATP + dUMP <=> ADP + dUDP (R02098, EC 2.7.4.9). Catalysed by dTMP kinase: S7S_08455.
Glutaconyl-1-CoA <=> Crotonoyl-CoA. Glutaconyl-1-CoA <=> Crotonoyl-CoA + CO2 (R03028, EC 1.3.8.6, 7.2.4.5). Catalysed by carboxybiotin decarboxylase: S7S_07075.
D-Lysine <=> 6-Amino-2-oxohexanoate. D-Lysine + 2-Oxo acid <=> 6-Amino-2-oxohexanoate + D-Amino acid (R02851, EC 2.6.1.21). Catalysed by D-alanine transaminase: S7S_13680.
L-Serine <=> 5,10-Methylenetetrahydromethanopterin. L-Serine + 5,6,7,8-Tetrahydromethanopterin <=> 5,10-Methylenetetrahydromethanopterin + Glycine + H2O (R09099, EC 2.1.2.1). Catalysed by glycine hydroxymethyltransferase: S7S_15595.
N-Acetyl-D-glucosamine <=> N-Acetyl-alpha-D-glucosamine 1-phosphate. N-Acetyl-D-glucosamine + ATP <=> N-Acetyl-alpha-D-glucosamine 1-phosphate + ADP (R08968, EC 2.7.1.162, 2.7.1.-). Catalysed by N-acetylmuramate 1-kinase: S7S_14905.
Chitobiose <=> N-Acetyl-D-glucosamine. Chitobiose + H2O <=> 2 N-Acetyl-D-glucosamine (R00022, EC 3.2.1.52). Catalysed by beta-N-acetylhexosaminidase: S7S_10150.
Uroporphyrinogen I <=> Coproporphyrinogen I. Uroporphyrinogen I <=> Coproporphyrinogen I + 4 CO2 (R04972, EC 4.1.1.37). Catalysed by uroporphyrinogen decarboxylase: S7S_01735.
Heme <=> Heme O. Heme + H2O + trans,trans-Farnesyl diphosphate <=> Heme O + Diphosphate (R07411, EC 2.5.1.141). Catalysed by heme o synthase: S7S_13415.
Heme O <=> Heme A. Heme O + H2O + 2 Acceptor <=> Heme A + 2 Reduced acceptor (R07412, EC 1.17.99.9). Catalysed by heme a synthase: S7S_13410.
Hydroxyproline <=> L-1-Pyrroline-3-hydroxy-5-carboxylate. Hydroxyproline + NAD+ <=> L-1-Pyrroline-3-hydroxy-5-carboxylate + NADH + H+ (R03291, EC 1.5.1.2). Catalysed by pyrroline-5-carboxylate reductase: S7S_18060.
Hydroxyproline <=> L-1-Pyrroline-3-hydroxy-5-carboxylate. Hydroxyproline + NADP+ <=> L-1-Pyrroline-3-hydroxy-5-carboxylate + NADPH + H+ (R03293, EC 1.5.1.2). Catalysed by pyrroline-5-carboxylate reductase: S7S_18060.
alpha-D-Ribose 1-phosphate <=> D-Ribose 5-phosphate (R01057, EC 5.4.2.2). Catalysed by phosphomannomutase / phosphoglucomutase: S7S_00400, S7S_10425.
UMP <=> UTP. UTP + H2O <=> UMP + Diphosphate (R00662, EC 3.6.1.9, 3.6.1.-). Catalysed by nucleoside triphosphate diphosphatase: S7S_12345; nucleoside triphosphate pyrophosphatase: S7S_04490.
UMP <=> Uridine. UMP + H2O <=> Uridine + Orthophosphate (R00963, EC 3.1.3.5). Catalysed by 5'-nucleotidase: S7S_09630; 5'/3'-nucleotidase: S7S_07275; 5'-nucleotidase / UDP-sugar diphosphatase: S7S_07785.
UMP <=> Uracil. UMP + Diphosphate <=> Uracil + 5-Phospho-alpha-D-ribose 1-diphosphate (R00966, EC 2.4.2.9). Catalysed by pyrimidine operon attenuation protein / uracil phosphoribosyltransferase: S7S_17970.
Riboflavin <=> FMN. FMN + H2O <=> Riboflavin + Orthophosphate (R00548, EC 3.1.3.102). Catalysed by FMN hydrolase / 5-amino-6-(5-phospho-D-ribitylamino)uracil phosphatase: S7S_01170.
Thiamin diphosphate <=> Thiamin monophosphate. Thiamin diphosphate + H2O <=> Thiamin monophosphate + Orthophosphate (R00615, EC 3.6.1.-). Catalysed by ribosome biogenesis GTPase / thiamine phosphate phosphatase: S7S_15820.
Thiamin diphosphate <=> Thiamin triphosphate. Thiamin diphosphate + ADP <=> Thiamin triphosphate + AMP (R11319, EC 2.7.4.3). Catalysed by adenylate kinase: adk.
Inositol 1-phosphate <=> myo-Inositol. Inositol 1-phosphate + H2O <=> myo-Inositol + Orthophosphate (R01185, EC 3.1.3.25). Catalysed by myo-inositol-1(or 4)-monophosphatase: S7S_03630.
Menaquinone <=> Menaquinol. Menaquinone + H+ + NADH <=> Menaquinol + NAD+ (R02964, EC 1.6.5.2). Catalysed by NAD(P)H dehydrogenase (quinone): S7S_06070, S7S_17390.
2-Polyprenyl-6-methoxyphenol <=> 2-Polyprenyl-6-methoxy-1,4-benzoquinone. 2-Polyprenyl-6-methoxyphenol + Oxygen <=> 2-Polyprenyl-6-methoxy-1,4-benzoquinone + H2O (R08773, EC 1.14.13.-). Catalysed by 2-octaprenyl-6-methoxyphenol hydroxylase: S7S_00965.
2-Polyprenyl-6-methoxy-1,4-benzoquinone <=> 2-Polyprenyl-3-methyl-6-methoxy-1,4-benzoquinone. 2-Polyprenyl-6-methoxy-1,4-benzoquinone + S-Adenosyl-L-methionine <=> 2-Polyprenyl-3-methyl-6-methoxy-1,4-benzoquinone + S-Adenosyl-L-homocysteine (R08774). Catalysed by demethylmenaquinone methyltransferase / 2-methoxy-6-polyprenyl-1,4-benzoquinol methylase: S7S_01635.
2-Polyprenyl-3-methyl-6-methoxy-1,4-benzoquinone <=> 2-Polyprenyl-3-methyl-5-hydroxy-6-methoxy-1,4-benzoquinone. 2-Polyprenyl-3-methyl-6-methoxy-1,4-benzoquinone + Reduced acceptor + Oxygen <=> 2-Polyprenyl-3-methyl-5-hydroxy-6-methoxy-1,4-benzoquinone + Acceptor + H2O (R08775, EC 1.14.13.-). Catalysed by 3-demethoxyubiquinol 3-hydroxylase: S7S_13990.
Links Ubiquinol and Ubiquinone. 2 Ubiquinol + Oxygen + 4 H+ <=> 2 Ubiquinone + 2 H2O + 4 H+ (R11325, EC 7.1.1.7). Catalysed by cytochrome bd ubiquinol oxidase subunit I: S7S_07615; cytochrome bd ubiquinol oxidase subunit II: S7S_07620.
Links Ubiquinol and Ubiquinone. 2 Ubiquinol + Oxygen + 8 H+ <=> 2 Ubiquinone + 2 H2O + 8 H+ (R11335, EC 7.1.1.3). Catalysed by cytochrome o ubiquinol oxidase subunit II: S7S_18285; cytochrome o ubiquinol oxidase subunit I: S7S_18290.
meso-2,6-Diaminoheptanedioate <=> UDP-N-acetylmuramoyl-L-alanyl-gamma-D-glutamyl-meso-2,6-diaminopimelate. ATP + UDP-N-acetylmuramoyl-L-alanyl-D-glutamate + meso-2,6-Diaminoheptanedioate <=> ADP + Orthophosphate + UDP-N-acetylmuramoyl-L-alanyl-gamma-D-glutamyl-meso-2,6-diaminopimelate (R02788, EC 6.3.2.13). Catalysed by UDP-N-acetylmuramoyl-L-alanyl-D-glutamate--2,6-diaminopimelate ligase: S7S_04790.
UDP-N-acetylmuramoyl-L-alanyl-gamma-D-glutamyl-meso-2,6-diaminopimelate <=> UDP-N-acetylmuramoyl-L-alanyl-D-glutamyl-6-carboxy-L-lysyl-D-alanyl-D-alanine. ATP + UDP-N-acetylmuramoyl-L-alanyl-gamma-D-glutamyl-meso-2,6-diaminopimelate + D-Alanyl-D-alanine <=> ADP + Orthophosphate + UDP-N-acetylmuramoyl-L-alanyl-D-glutamyl-6-carboxy-L-lysyl-D-alanyl-D-alanine (R04617, EC 6.3.2.10). Catalysed by UDP-N-acetylmuramoyl-tripeptide--D-alanyl-D-alanine ligase: S7S_04795.
UDP-N-acetylmuramoyl-L-alanyl-D-glutamyl-6-carboxy-L-lysyl-D-alanyl-D-alanine <=> Undecaprenyl-diphospho-N-acetylmuramoyl-L-alanyl-D-glutamyl-meso-2,6-diaminopimeloyl-D-alanyl-D-alanine. UDP-N-acetylmuramoyl-L-alanyl-D-glutamyl-6-carboxy-L-lysyl-D-alanyl-D-alanine + di-trans,poly-cis-Undecaprenyl phosphate <=> UMP + Undecaprenyl-diphospho-N-acetylmuramoyl-L-alanyl-D-glutamyl-meso-2,6-diaminopimeloyl-D-alanyl-D-alanine (R05630, EC 2.7.8.13). Catalysed by phospho-N-acetylmuramoyl-pentapeptide-transferase: S7S_04800.
Undecaprenyl-diphospho-N-acetylmuramoyl-L-alanyl-D-glutamyl-meso-2,6-diaminopimeloyl-D-alanyl-D-alanine <=> Undecaprenyl-diphospho-N-acetylmuramoyl-(N-acetylglucosamine)-L-alanyl-D-glutamyl-meso-2,6-diaminopimeloyl-D-alanyl-D-alanine. Undecaprenyl-diphospho-N-acetylmuramoyl-L-alanyl-D-glutamyl-meso-2,6-diaminopimeloyl-D-alanyl-D-alanine + UDP-N-acetyl-alpha-D-glucosamine <=> Undecaprenyl-diphospho-N-acetylmuramoyl-(N-acetylglucosamine)-L-alanyl-D-glutamyl-meso-2,6-diaminopimeloyl-D-alanyl-D-alanine + UDP (R05032, EC 2.4.1.227). Catalysed by UDP-N-acetylglucosamine--N-acetylmuramyl-(pentapeptide) pyrophosphoryl-undecaprenol N-acetylglucosamine transferase: S7S_04815.
UDP-glucose <=> D-Glucose 1-phosphate. UDP-glucose + H2O <=> UMP + D-Glucose 1-phosphate (R00287, EC 3.6.1.9). Catalysed by nucleoside triphosphate diphosphatase: S7S_12345.
O-Succinyl-L-homoserine <=> L-Homocysteine. O-Succinyl-L-homoserine + Hydrogen sulfide <=> L-Homocysteine + Succinate (R01288, EC 2.5.1.-). Catalysed by O-succinylhomoserine sulfhydrylase: S7S_08275.
Toluate <=> cis-1,2-Dihydroxy-4-methylcyclohexa-3,5-diene-1-carboxylate. Toluate + Oxygen + NADPH + H+ <=> cis-1,2-Dihydroxy-4-methylcyclohexa-3,5-diene-1-carboxylate + NADP+ (R05291, EC 1.14.12.-). Catalysed by benzoate/toluate 1,2-dioxygenase subunit alpha: S7S_06960; benzoate/toluate 1,2-dioxygenase subunit beta: S7S_06965.
cis-1,2-Dihydroxy-4-methylcyclohexa-3,5-diene-1-carboxylate <=> 4-Methylcatechol. cis-1,2-Dihydroxy-4-methylcyclohexa-3,5-diene-1-carboxylate + NADP+ <=> 4-Methylcatechol + CO2 + NADPH + H+ (R05293, EC 1.3.1.67). Catalysed by dihydroxycyclohexadiene carboxylate dehydrogenase: S7S_13320.
(Indol-3-yl)acetamide <=> Indole-3-acetate. (Indol-3-yl)acetamide + H2O <=> Indole-3-acetate + Ammonia (R03096, EC 3.5.1.4). Catalysed by amidase: S7S_11705, S7S_11855, S7S_12145.
4-Hydroxybenzoyl-CoA <=> 4-Hydroxybenzoate. 4-Hydroxybenzoyl-CoA + H2O <=> 4-Hydroxybenzoate + CoA (R01301, EC 3.1.2.23). Catalysed by 4-hydroxybenzoyl-CoA thioesterase: S7S_06315.
3-Hydroxyanthranilate <=> Cinnavalininate. 2 3-Hydroxyanthranilate + 4 Oxygen <=> Cinnavalininate + 2 Superoxide + 2 Hydrogen peroxide + 2 H+ (R02670, EC 1.11.1.6). Catalysed by catalase: S7S_17350.
Nicotinate D-ribonucleotide <=> Deamino-NAD+. Deamino-NAD+ + H2O <=> AMP + Nicotinate D-ribonucleotide (R03004, EC 3.6.1.22, 3.6.1.9). Catalysed by NAD+ diphosphatase: S7S_09800; nucleoside triphosphate diphosphatase: S7S_12345.
Nicotinate D-ribonucleotide <=> Nicotinate D-ribonucleoside. Nicotinate D-ribonucleotide + H2O <=> Nicotinate D-ribonucleoside + Orthophosphate (R03346, EC 3.1.3.5). Catalysed by 5'-nucleotidase: S7S_09630; 5'/3'-nucleotidase: S7S_07275; 5'-nucleotidase / UDP-sugar diphosphatase: S7S_07785.
NAD+ <=> NADP+. ATP + NAD+ <=> ADP + NADP+ (R00104, EC 2.7.1.23). Catalysed by NAD+ kinase: S7S_10255.
NAD+ <=> NADP+. NADPH + NAD+ <=> NADP+ + NADH (R00112, EC 1.6.1.1). Catalysed by NAD(P) transhydrogenase: S7S_11545.
NAD+ <=> Nicotinamide. NAD+ + Histone N6-acetyl-L-lysine + H2O <=> Nicotinamide + Histone-L-lysine + O-Acetyl-ADP-ribose + H+ (R10633, EC 2.3.1.286). Catalysed by NAD-dependent protein deacetylase/lipoamidase: S7S_08520.
NAD+ <=> Nicotinamide. NAD+ + Protein N6-acetyl-L-lysine + H2O <=> Nicotinamide + Protein lysine + O-Acetyl-ADP-ribose + H+ (R10634, EC 2.3.1.286). Catalysed by NAD-dependent protein deacetylase/lipoamidase: S7S_08520.
NAD+ <=> NADP+. NADPH + NAD+ + H+ <=> NADP+ + NADH + H+ (R13176, EC 7.1.1.1). Catalysed by proton-translocating NAD(P)+ transhydrogenase subunit alpha: S7S_09160, S7S_09165; proton-translocating NAD(P)+ transhydrogenase subunit beta: S7S_09155.
dGDP <=> dGTP. dGTP + Pyruvate <=> dGDP + Phosphoenolpyruvate (R01858, EC 2.7.1.40). Catalysed by pyruvate kinase: S7S_17145.
dGDP <=> dGMP. ATP + dGMP <=> ADP + dGDP (R02090, EC 2.7.4.8). Catalysed by guanylate kinase: S7S_00285.
dCDP <=> dCMP. ATP + dCMP <=> ADP + dCDP (R01665, EC 2.7.4.25). Catalysed by CMP/dCMP kinase: S7S_10715.
L-Alanine <=> D-Alanine (R00401, EC 5.1.1.1). Catalysed by alanine racemase: S7S_15630.
(1R,6S)-1,6-Dihydroxycyclohexa-2,4-diene-1-carboxylate <=> Benzoate. Benzoate + NADPH + H+ + Oxygen <=> (1R,6S)-1,6-Dihydroxycyclohexa-2,4-diene-1-carboxylate + NADP+ (R05622, EC 1.14.12.10). Catalysed by benzoate/toluate 1,2-dioxygenase subunit alpha: S7S_06960; benzoate/toluate 1,2-dioxygenase subunit beta: S7S_06965.
4-Guanidinobutanamide <=> 4-Guanidinobutanoate. 4-Guanidinobutanamide + H2O <=> 4-Guanidinobutanoate + Ammonia (R03180, EC 3.5.1.4). Catalysed by amidase: S7S_11705, S7S_11855, S7S_12145.
D-Arginine <=> 5-Guanidino-2-oxopentanoate. D-Arginine + 2-Oxo acid <=> 5-Guanidino-2-oxopentanoate + D-Amino acid (R02924, EC 2.6.1.21). Catalysed by D-alanine transaminase: S7S_13680.
Indole <=> L-Tryptophan. L-Serine + Indole <=> L-Tryptophan + H2O (R00674, EC 4.2.1.20). Catalysed by tryptophan synthase alpha chain: S7S_08245; tryptophan synthase beta chain: S7S_08240.
Pyridoxal phosphate <=> Pyridoxamine phosphate. Pyridoxamine phosphate + H2O + Oxygen <=> Pyridoxal phosphate + Ammonia + Hydrogen peroxide (R00277, EC 1.4.3.5). Catalysed by pyridoxamine 5'-phosphate oxidase: S7S_14555.
Pyridoxamine phosphate <=> Pyridoxamine. ATP + Pyridoxamine <=> ADP + Pyridoxamine phosphate (R02493, EC 2.7.1.35). Catalysed by pyridoxine kinase: S7S_16215.
D-Glucono-1,5-lactone <=> D-Glucose. D-Glucose + Ubiquinone <=> D-Glucono-1,5-lactone + Ubiquinol (R06620, EC 1.1.5.2). Catalysed by quinoprotein glucose dehydrogenase: S7S_12480, S7S_16175.
Tryptamine <=> Indole-3-acetaldehyde. Tryptamine + H2O + Oxygen <=> Indole-3-acetaldehyde + Ammonia + Hydrogen peroxide (R02173, EC 1.4.3.4). Catalysed by monoamine oxidase: S7S_17000.
Thymine <=> Thymidine. Thymidine + Orthophosphate <=> Thymine + 2-Deoxy-D-ribose 1-phosphate (R01570, EC 2.4.2.2). Catalysed by purine/pyrimidine-nucleoside phosphorylase: S7S_08295.
dTTP <=> dTMP. dTTP + H2O <=> dTMP + Diphosphate (R11323, EC 3.6.1.9, 3.6.1.-). Catalysed by nucleoside triphosphate diphosphatase: S7S_12345; nucleoside triphosphate pyrophosphatase: S7S_04490.
Thymidine <=> dTMP. dTMP + H2O <=> Thymidine + Orthophosphate (R01569, EC 3.1.3.5). Catalysed by 5'-nucleotidase: S7S_09630; 5'/3'-nucleotidase: S7S_07275; 5'-nucleotidase / UDP-sugar diphosphatase: S7S_07785.
Toluene <=> 4-Cresol. Toluene + NADH + H+ + Oxygen <=> 4-Cresol + NAD+ + H2O (R05666, EC 1.14.13.236). Catalysed by toluene monooxygenase electron transfer component: S7S_13335.
7,8-Diaminononanoate <=> 8-Amino-7-(carboxyamino)nonanoate. 7,8-Diaminononanoate + CO2 <=> 8-Amino-7-(carboxyamino)nonanoate (R12933, EC 6.3.3.3). Catalysed by dethiobiotin synthetase: S7S_01810.
3-Hydroxypimeloyl-CoA <=> 3-Oxopimeloyl-CoA. 3-Hydroxypimeloyl-CoA + NAD+ <=> 3-Oxopimeloyl-CoA + NADH + H+ (R05305, EC 1.1.1.35). Catalysed by 3-hydroxyacyl-CoA dehydrogenase / enoyl-CoA hydratase / 3-hydroxybutyryl-CoA epimerase: S7S_11070; 3-hydroxyacyl-CoA dehydrogenase / enoyl-CoA hydratase / 3-hydroxybutyryl-CoA epimerase / enoyl-CoA isomerase: fadB.
3-Oxopimeloyl-CoA <=> Glutaryl-CoA. 3-Oxopimeloyl-CoA + CoA <=> Glutaryl-CoA + Acetyl-CoA (R05586, EC 2.3.1.16). Catalysed by acetyl-CoA acyltransferase: fadA.
Biotin <=> Biotinyl-5'-AMP. ATP + Biotin <=> Diphosphate + Biotinyl-5'-AMP (R01074, EC 6.3.4.15). Catalysed by BirA family transcriptional regulator, biotin operon repressor / biotin---[acetyl-CoA-carboxylase] ligase: S7S_02755.
Biotinyl-5'-AMP <=> Holo-[carboxylase]. Biotinyl-5'-AMP + Apo-[carboxylase] <=> AMP + Holo-[carboxylase] (R05145, EC 6.3.4.15). Catalysed by BirA family transcriptional regulator, biotin operon repressor / biotin---[acetyl-CoA-carboxylase] ligase: S7S_02755.
Urea <=> Urea-1-carboxylate. ATP + Urea + HCO3- <=> ADP + Orthophosphate + Urea-1-carboxylate (R00774, EC 6.3.4.6). Catalysed by urea/guanidine carboxylase: S7S_02705, S7S_12175.
Urea-1-carboxylate <=> CO2. Urea-1-carboxylate + H2O <=> 2 CO2 + 2 Ammonia (R00005, EC 3.5.1.54). Catalysed by allophanate hydrolase: S7S_02700, S7S_12170.
HCO3- <=> CO2. HCO3- + H+ <=> CO2 + H2O (R10092, EC 4.2.1.1). Catalysed by carbonic anhydrase: S7S_01195.
S-Adenosyl-L-homocysteine <=> S-Inosyl-L-homocysteine. S-Adenosyl-L-homocysteine + H2O <=> S-Inosyl-L-homocysteine + Ammonia (R00193, EC 3.5.4.28). Catalysed by 5-methylthioadenosine/S-adenosylhomocysteine deaminase: S7S_10745.
7,8-Dihydrobiopterin <=> Biopterin. 7,8-Dihydrobiopterin + NADP+ <=> Biopterin + NADPH + H+ (R12644, EC 1.5.1.33). Catalysed by pteridine reductase: S7S_14975.
Tetrahydrobiopterin <=> Biopterin. Tetrahydrobiopterin + 2 NADP+ <=> Biopterin + 2 NADPH + 2 H+ (R01812, EC 1.5.1.33). Catalysed by pteridine reductase: S7S_14975.
4a-Hydroxytetrahydrobiopterin <=> Dihydrobiopterin. 4a-Hydroxytetrahydrobiopterin <=> Dihydrobiopterin + H2O (R04734, EC 4.2.1.96). Catalysed by 4a-hydroxytetrahydrobiopterin dehydratase: S7S_01760.
Tetrahydrobiopterin <=> 7,8-Dihydrobiopterin. Tetrahydrobiopterin + NADP+ <=> 7,8-Dihydrobiopterin + NADPH + H+ (R11765, EC 1.5.1.3, 1.5.1.33). Catalysed by dihydrofolate reductase: S7S_01135; pteridine reductase: S7S_14975.
O-Acetyl-L-serine <=> S-Sulfo-L-cysteine. O-Acetyl-L-serine + Thiosulfate <=> S-Sulfo-L-cysteine + Acetate (R03132, EC 2.5.1.144). Catalysed by S-sulfo-L-cysteine synthase (O-acetyl-L-serine-dependent): cysM (S7S_12360).
Tyramine <=> 4-Hydroxyphenylacetaldehyde. Tyramine + H2O + Oxygen <=> 4-Hydroxyphenylacetaldehyde + Ammonia + Hydrogen peroxide (R02382, EC 1.4.3.4). Catalysed by monoamine oxidase: S7S_17000.
Ectoine <=> 5-Hydroxyectoine. Ectoine + 2-Oxoglutarate + Oxygen <=> 5-Hydroxyectoine + Succinate + CO2 (R08050, EC 1.14.11.55). Catalysed by ectoine hydroxylase: S7S_04430.
Sphinganine <=> Dihydroceramide. Dihydroceramide + H2O <=> Fatty acid + Sphinganine (R06518, EC 3.5.1.23). Catalysed by neutral ceramidase: S7S_07645.
Phytosphingosine <=> Phytoceramide. Phytoceramide + H2O <=> Fatty acid + Phytosphingosine (R06528, EC 3.5.1.23). Catalysed by neutral ceramidase: S7S_07645.
Reduced FMN <=> Prenylated FMNH2. Dimethylallyl phosphate + Reduced FMN <=> Prenylated FMNH2 + Orthophosphate (R11225, EC 2.5.1.129). Catalysed by flavin prenyltransferase: S7S_13810.
S-(Hydroxymethyl)glutathione <=> S-Formylglutathione. S-(Hydroxymethyl)glutathione + NAD+ <=> S-Formylglutathione + NADH + H+ (R06983, EC 1.1.1.284). Catalysed by S-(hydroxymethyl)glutathione dehydrogenase / alcohol dehydrogenase: S7S_01975.
S-Formylglutathione <=> Formate. S-Formylglutathione + H2O <=> Formate + Glutathione (R00527, EC 3.1.2.12). Catalysed by S-formylglutathione hydrolase: S7S_08190.
Molybdoenzyme molybdenum cofactor <=> Guanylyl molybdenum cofactor. Molybdoenzyme molybdenum cofactor + GTP <=> Guanylyl molybdenum cofactor + Diphosphate (R11581, EC 2.7.7.77). Catalysed by molybdenum cofactor guanylyltransferase: S7S_12260.
Dopamine <=> 3,4-Dihydroxyphenylacetaldehyde. Dopamine + H2O + Oxygen <=> 3,4-Dihydroxyphenylacetaldehyde + Ammonia + Hydrogen peroxide (R04300, EC 1.4.3.4). Catalysed by monoamine oxidase: S7S_17000.
3-Methoxytyramine <=> 3-Methoxy-4-hydroxyphenylacetaldehyde. 3-Methoxytyramine + H2O + Oxygen <=> 3-Methoxy-4-hydroxyphenylacetaldehyde + Hydrogen peroxide + Ammonia (R04890, EC 1.4.3.4). Catalysed by monoamine oxidase: S7S_17000.
Propanoate <=> Propanoyl-CoA. ATP + Propanoate + CoA <=> AMP + Diphosphate + Propanoyl-CoA (R00925, EC 6.2.1.1). Catalysed by acetyl-CoA synthetase: S7S_15440, S7S_15960.
D-Tagatose 6-phosphate <=> D-Tagatose 1,6-bisphosphate. D-Tagatose 6-phosphate + ATP <=> D-Tagatose 1,6-bisphosphate + ADP (R03236, EC 2.7.1.11). Catalysed by ATP-dependent phosphofructokinase / diphosphate-dependent phosphofructokinase: S7S_13875.
myo-Inositol 4-phosphate <=> myo-Inositol. myo-Inositol 4-phosphate + H2O <=> myo-Inositol + Orthophosphate (R01186, EC 3.1.3.25). Catalysed by myo-inositol-1(or 4)-monophosphatase: S7S_03630.
N-Carbamoylputrescine <=> Putrescine. N-Carbamoylputrescine + H2O <=> Putrescine + CO2 + Ammonia (R01152, EC 3.5.1.53). Catalysed by N-carbamoylputrescine amidase: S7S_10030.
Spermidine <=> 1,3-Diaminopropane + 4-Aminobutyraldehyde. Spermidine + Oxygen + H2O <=> 1,3-Diaminopropane + 4-Aminobutyraldehyde + Hydrogen peroxide (R01914, EC 1.5.99.6). Catalysed by spermidine dehydrogenase: S7S_17560.
Spermidine <=> 1,3-Diaminopropane + 4-Aminobutyraldehyde. Spermidine + Acceptor + H2O <=> 1,3-Diaminopropane + 4-Aminobutyraldehyde + Reduced acceptor (R01915, EC 1.5.99.6). Catalysed by spermidine dehydrogenase: S7S_17560.
L-Noradrenaline <=> 3,4-Dihydroxymandelaldehyde. L-Noradrenaline + H2O + Oxygen <=> 3,4-Dihydroxymandelaldehyde + Ammonia + Hydrogen peroxide (R02532, EC 1.4.3.4). Catalysed by monoamine oxidase: S7S_17000.
3,4-Dihydroxymandelaldehyde <=> L-Adrenaline. L-Adrenaline + H2O + Oxygen <=> 3,4-Dihydroxymandelaldehyde + Methylamine + Hydrogen peroxide (R02919, EC 1.4.3.4). Catalysed by monoamine oxidase: S7S_17000.
L-Metanephrine <=> 3-Methoxy-4-hydroxyphenylglycolaldehyde. L-Metanephrine + H2O + Oxygen <=> 3-Methoxy-4-hydroxyphenylglycolaldehyde + Hydrogen peroxide + Methylamine (R04894, EC 1.4.3.4). Catalysed by monoamine oxidase: S7S_17000.
3,4-Dihydroxymandelaldehyde <=> 3,4-Dihydroxyphenylethyleneglycol. 3,4-Dihydroxyphenylethyleneglycol + NAD+ <=> 3,4-Dihydroxymandelaldehyde + NADH + H+ (R04880, EC 1.1.1.1). Catalysed by S-(hydroxymethyl)glutathione dehydrogenase / alcohol dehydrogenase: S7S_01975.
L-Normetanephrine <=> 3-Methoxy-4-hydroxyphenylglycolaldehyde. L-Normetanephrine + H2O + Oxygen <=> 3-Methoxy-4-hydroxyphenylglycolaldehyde + Ammonia + Hydrogen peroxide (R04893, EC 1.4.3.4). Catalysed by monoamine oxidase: S7S_17000.

This pathway is Metabolic pathways - Isoalcanivorax pacificus.
KEGG pathway apac01100
